iCyh755 (Fxe/biomodels): Phenylalanine, tyrosine and tryptophan biosynthesis
Organism: an organism or community that the file does not name
17 reactions and 16 genes.
The model file names no subsystems; reactions are grouped by the subsystem or pathway that their identifiers have in BiGG, VMH, KEGG or MetaCyc, so a group may be only a fragment of its pathway.

- H2O + Phosphoenolpyruvate + D-Erythrose4-phosphate -> H+ + Phosphate + DAHP in the cytosol. Phosphoenolpyruvate:D-erythrose-4-phosphate (EC 2.5.1.54), encoded by Cyan8802_2333.
- DAHP -> H+ + Phosphate + 5-Dehydroquinate in the cytosol. 2-Dehydro-3-deoxy-D-arabino-heptonate 7-phosphate phosphate-lyase (EC 4.2.3.4), encoded by Cyan8802_4222.
- 5-Dehydroquinate <-> H2O + 3-Dehydroshikimate in the cytosol. 3-Dehydroquinate hydro-lyase (EC 4.2.1.10), encoded by Cyan8802_0744.
- NADP + Shikimate <-> H+ + NADPH + 3-Dehydroshikimate in the cytosol. Shikimate:NADP+ 5-oxidoreductase (EC 1.1.1.25), encoded by Cyan8802_4481.
- ATP + Shikimate -> H+ + ADP + 3-phosphoshikimate in the cytosol. ATP:shikimate 3-phosphotransferase (EC 2.7.1.71), encoded by Cyan8802_0979.
- Phosphoenolpyruvate + 3-phosphoshikimate <-> Phosphate + 5-O--1-Carboxyvinyl-3-phosphoshikimate in the cytosol. Phosphoenolpyruvate:3-phosphoshikimate (EC 2.5.1.19), encoded by Cyan8802_1066.
- 5-O--1-Carboxyvinyl-3-phosphoshikimate -> H+ + Phosphate + Chorismate in the cytosol. 5-O-(1-Carboxyvinyl)-3-phosphoshikimate phosphate-lyase (EC 4.2.3.5), encoded by Cyan8802_1664.
- NH3 + Chorismate -> H2O + Pyruvate + H+ + Anthranilate in the cytosol. Chorismate pyruvate-lyase (amino-accepting) (EC 4.1.3.27), encoded by Cyan8802_3058 and Cyan8802_0386.
- PRPP + Anthranilate -> PPi + N-5-phosphoribosyl-anthranilate in the cytosol. N-(5-Phospho-D-ribosyl)anthranilate:pyrophosphate (EC 2.4.2.18), encoded by Cyan8802_3058.
- N-5-phosphoribosyl-anthranilate <-> 1-(2-carboxyphenylamino)-1-deoxyribulose 5-phosphate in the cytosol. N-(5-Phospho-beta-D-ribosyl)anthranilate ketol-isomerase (EC 5.3.1.24), encoded by Cyan8802_0470.
- H+ + 1-(2-carboxyphenylamino)-1-deoxyribulose 5-phosphate -> H2O + CO2 + Indoleglycerol phosphate in the cytosol. 1-(2-Carboxyphenylamino)-1-deoxy-D-ribulose-5-phosphate (EC 4.1.1.48), encoded by Cyan8802_2627.
- Indoleglycerol phosphate <-> Glyceraldehyde3-phosphate + indol in the cytosol. (1S,2R)-1-C-(indol-3-yl)glycerol 3-phosphate (EC 4.2.1.20), encoded by Cyan8802_1518 and Cyan8802_1776.
- L-Serine + indol -> H2O + L-Tryptophan in the cytosol. L-Serine hydro-lyase (adding indoleglycerol-phosphate) (EC 4.2.1.20), encoded by Cyan8802_1518 and Cyan8802_1776.
- L-Glutamine + Chorismate -> L-Glutamate + Pyruvate + H+ + Anthranilate in the cytosol. Chorismate pyruvate-lyase (amino-accepting) (EC 4.1.3.27), encoded by Cyan8802_3058 and Cyan8802_0386.
- Chorismate -> Prephenate in the cytosol. Chorismate pyruvatemutase (EC 5.4.99.5), encoded by Cyan8802_0402.
- H+ + Prephenate -> H2O + CO2 + Phenylpyruvate in the cytosol. Prephenate hydro-lyase (decarboxylating) (EC 4.2.1.51), encoded by Cyan8802_1096.
- NAD + Prephenate -> NADH + CO2 + p-hydroxyphenylpyruvate in the cytosol. Prephenate:NAD+ oxidoreductase(decarboxylating) (EC 1.3.1.12), encoded by Cyan8802_0611.

Genes: Cyan8802_1518, Cyan8802_1776, Cyan8802_3058, Cyan8802_0386, Cyan8802_1096, Cyan8802_1664, Cyan8802_0402, Cyan8802_0611, Cyan8802_2333, Cyan8802_0979, Cyan8802_4481, Cyan8802_4222, Cyan8802_0744, Cyan8802_1066, Cyan8802_2627, Cyan8802_0470